Cardiolipin Biosynthesis CL(22:6(4Z,7Z,10Z,13Z,16Z,19Z)/18:1(11Z)/22:6(4Z,7Z,10Z,13Z,16Z,19Z)/18:1(9Z)) (SMP0095654, PW096675)

Organism: Rattus norvegicus
Category: Metabolic

Summary:
Cardiolipin (CL) is an important component of the inner mitochondrial membrane where it constitutes about 20% of the total lipid composition. It is essential for the optimal function of numerous enzymes that are involved in mitochondrial energy metabolism (Wikipedia). Cardiolipin biosynthesis occurs mainly in the mitochondria, but there also exists an alternative synthesis route for CDP-diacylglycerol that takes place in the endoplasmic reticulum. This second route may supplement this pathway. All membrane-localized enzymes are coloured dark green in the image. First, dihydroxyacetone phosphate (or glycerone phosphate) from glycolysis is used by the cytosolic enzyme glycerol-3-phosphate dehydrogenase [NAD(+)] to synthesize sn-glycerol 3-phosphate. Second, the mitochondrial outer membrane enzyme glycerol-3-phosphate acyltransferase esterifies an acyl-group to the sn-1 position of sn-glycerol 3-phosphate to form 1-acyl-sn-glycerol 3-phosphate (lysophosphatidic acid or LPA). Third, the enzyme 1-acyl-sn-glycerol-3-phosphate acyltransferase converts LPA into phosphatidic acid (PA or 1,2-diacyl-sn-glycerol 3-phosphate) by esterifying an acyl-group to the sn-2 position of the glycerol backbone. PA is then transferred to the inner mitochondrial membrane to continue cardiolipin synthesis. Fourth, magnesium-dependent phosphatidate cytidylyltransferase catalyzes the conversion of PA into CDP-diacylglycerol. Fifth, CDP-diacylglycerol--glycerol-3-phosphate 3-phosphatidyltransferase synthesizes phosphatidylglycerophosphate (PGP). Sixth, phosphatidylglycerophosphatase and protein-tyrosine phosphatase dephosphorylates PGP to form phosphatidylglycerol (PG). Last, cardiolipin synthase catalyzes the synthesis of cardiolipin by transferring a phosphatidyl group from a second CDP-diacylglycerol to PG. It requires a divalent metal cation cofactor.

Steps:
1. NADH + Dihydroxyacetone phosphate + Hydrogen Ion => NAD + Glycerol 3-phosphate; enzyme: Glycerol-3-phosphate dehydrogenase [NAD(+)], cytoplasmic (Gpd1l)
2. Docosahexaenoyl-CoA + Glycerol 3-phosphate => Coenzyme A + LPA(22:6(4Z,7Z,10Z,13Z,16Z,19Z)/0:0); enzyme: Glycerol-3-phosphate acyltransferase 2, mitochondrial (Gpat2)
3. LPA(22:6(4Z,7Z,10Z,13Z,16Z,19Z)/0:0) + cis-Vaccenoyl-CoA => Coenzyme A + PA(22:6(4Z,7Z,10Z,13Z,16Z,19Z)/18:1(11Z)); enzyme: 1-acylglycerol-3-phosphate O-acyltransferase 1
4. Transport: PA(22:6(4Z,7Z,10Z,13Z,16Z,19Z)/18:1(11Z)) [Mitochondrial Outer Membrane] => PA(22:6(4Z,7Z,10Z,13Z,16Z,19Z)/18:1(11Z)) [Mitochondrial Inner Membrane]
5. Cytidine triphosphate + PA(22:6(4Z,7Z,10Z,13Z,16Z,19Z)/18:1(11Z)) => CDP-DG(22:6(4Z,7Z,10Z,13Z,16Z,19Z)/18:1(11Z)) + Pyrophosphate; enzyme: Phosphatidate cytidylyltransferase (Cds2); EC 2.7.7.41
6. CDP-DG(22:6(4Z,7Z,10Z,13Z,16Z,19Z)/18:1(11Z)) + Glycerol 3-phosphate => PGP(22:6(4Z,7Z,10Z,13Z,16Z,19Z)/18:1(11Z)) + Cytidine monophosphate; enzyme: CDP-diacylglycerol--glycerol-3-phosphate 3-phosphatidyltransferase (Pgs1); EC 2.7.8.5
7. PGP(22:6(4Z,7Z,10Z,13Z,16Z,19Z)/18:1(11Z)) + Water => PG(22:6(4Z,7Z,10Z,13Z,16Z,19Z)/18:1(11Z)) + Phosphate; enzyme: Phosphatidylglycerophosphatase and protein-tyrosine phosphatase 1 (Ptpmt1)
8. CDP-DG(22:6(4Z,7Z,10Z,13Z,16Z,19Z)/18:1(9Z)) + PG(22:6(4Z,7Z,10Z,13Z,16Z,19Z)/18:1(11Z)) => Cytidine monophosphate + CL(22:6(4Z,7Z,10Z,13Z,16Z,19Z)/18:1(11Z)/22:6(4Z,7Z,10Z,13Z,16Z,19Z)/18:1(9Z)); enzyme: Cardiolipin synthase (CMP-forming) (Crls1)

Linked pathways:
Glycolysis via Dihydroxyacetone phosphate

Proteins:
Phosphatidate cytidylyltransferase (Cds2, G3V8W2); Phosphatidylglycerophosphatase and protein-tyrosine phosphatase 1 (Ptpmt1, G3V7B6); CDP-diacylglycerol--glycerol-3-phosphate 3-phosphatidyltransferase (Pgs1, D4A5W8); Cardiolipin synthase (CMP-forming) (Crls1, Q5U2V5); Glycerol-3-phosphate dehydrogenase [NAD(+)] (Gpd1l, D3ZAP9); Glycerol-3-phosphate acyltransferase 2, mitochondrial (Gpat2, D3ZI76); 1-acylglycerol-3-phosphate O-acyltransferase 1

Metabolites:
CDP-DG(22:6(4Z,7Z,10Z,13Z,16Z,19Z)/18:1(11Z)); CDP-DG(22:6(4Z,7Z,10Z,13Z,16Z,19Z)/18:1(9Z)); CL(22:6(4Z,7Z,10Z,13Z,16Z,19Z)/18:1(11Z)/22:6(4Z,7Z,10Z,13Z,16Z,19Z)/18:1(9Z)); Coenzyme A; Cytidine monophosphate; Cytidine triphosphate; Dihydroxyacetone phosphate; Docosahexaenoyl-CoA; Glycerol 3-phosphate; Hydrogen Ion; LPA(22:6(4Z,7Z,10Z,13Z,16Z,19Z)/0:0); NAD; NADH; PA(22:6(4Z,7Z,10Z,13Z,16Z,19Z)/18:1(11Z)); PG(22:6(4Z,7Z,10Z,13Z,16Z,19Z)/18:1(11Z)); PGP(22:6(4Z,7Z,10Z,13Z,16Z,19Z)/18:1(11Z)); Phosphate; Pyrophosphate; Water; cis-Vaccenoyl-CoA